1380768.3 (emmamglass/PATHGENN): Starch and sucrose metabolism
Organism: Campylobacter jejuni subsp. jejuni 00-2538
3 reactions and 2 genes.
The model file names no subsystems; reactions are grouped by the subsystem or pathway that their identifiers have in BiGG, VMH, KEGG or MetaCyc, so a group may be only a fragment of its pathway.
Identifiers like deo:CAY53_10930 are KEGG genes, often of other species, which seem to stand in for this genome's matching genes.

reaction | equation | compartment | EC | gene rule | PMID
UDP glucuronic epimerase | UDPglucuronate ⇌ UDPgalacturonate | cytosol | 5.1.3.6 | deo:CAY53_10930 | -
Maltose-6'-phosphate 6-phosphoglucohydrolase | maltose-6-phosphate + H2O ⇌ ALPHA-D-GLUCOSE + 6-O-phosphonato-alpha-D-glucopyranose | cytosol | 3.2.1.122 | elp:P12B_c3817 | -
Alpha,Alpha-Trehalose-6-Phosphate Phosphoglucohydrolase | Trehalose 6-phosphate + H2O ⇌ ALPHA-D-GLUCOSE + 6-O-phosphonato-alpha-D-glucopyranose | cytosol | 3.2.1.122 | elp:P12B_c3817 | -

Genes: deo:CAY53_10930, elp:P12B_c3817